Pathway: 2-Oxocarboxylic acid metabolism - Halobacterium salinarum R1
KEGG pathway hsl01210
Organism: Halobacterium salinarum R1 (Prokaryotes > Archaea > Methanobacteriota > Halobacterium)
Genes are placed on KEGG's reference pathway by orthology. The organism may not use every step.
Class: Pathway map

Citrate cycle, first carbon oxidation, oxaloacetate => 2-oxoglutarate (module M00010, complete in this genome)
(1) Oxaloacetate + Acetyl-CoA => Citrate. Citrate + CoA <=> Acetyl-CoA + H2O + Oxaloacetate (R00351, EC 2.3.3.5). Catalysed by 2-methylcitrate synthase: citZ (OE_3934R).
(2) Citrate => Isocitrate. Citrate <=> cis-Aconitate + H2O (R01325, EC 4.2.1.3). Catalysed by aconitate hydratase: citB (OE_4613F). Then: Isocitrate <=> cis-Aconitate + H2O (R01900, EC 4.2.1.3). Catalysed by aconitate hydratase: citB. Alternatively: Citrate <=> Isocitrate (R01324, EC 4.2.1.3). Catalysed by aconitate hydratase: citB.
(3) Isocitrate => 2-Oxoglutarate. Isocitrate + NADP+ <=> Oxalosuccinate + NADPH + H+ (R01899, EC 1.1.1.42). Catalysed by isocitrate dehydrogenase: icd (OE_3634F). Then: Oxalosuccinate <=> 2-Oxoglutarate + CO2 (R00268, EC 1.1.1.42). Catalysed by isocitrate dehydrogenase: icd. Alternatively: Isocitrate + NADP+ <=> 2-Oxoglutarate + CO2 + NADPH + H+ (R00267, EC 1.1.1.42). Catalysed by isocitrate dehydrogenase: icd.

Ectoine biosynthesis, aspartate => ectoine (module M00033, partly present)
(1) L-Aspartate => 4-Phospho-L-aspartate. ATP + L-Aspartate <=> ADP + 4-Phospho-L-aspartate (R00480, EC 2.7.2.4). Catalysed by aspartate kinase: lysC (OE_4333R).
(2) 4-Phospho-L-aspartate => L-Aspartate 4-semialdehyde. L-Aspartate 4-semialdehyde + Orthophosphate + NADP+ <=> 4-Phospho-L-aspartate + NADPH + H+ (R02291, EC 1.2.1.11). Catalysed by aspartate-semialdehyde dehydrogenase: asd (OE_3063F).
(3) L-Aspartate 4-semialdehyde => L-2,4-Diaminobutanoate. L-Glutamate + L-Aspartate 4-semialdehyde <=> 2-Oxoglutarate + L-2,4-Diaminobutanoate (R06977, EC 2.6.1.76). Catalysed by diaminobutyrate-2-oxoglutarate transaminase: dat (OE_5094F).
(4) L-2,4-Diaminobutanoate => N(gamma)-Acetyldiaminobutyrate. Reaction R06978. No gene is listed for this step.
(5) N(gamma)-Acetyldiaminobutyrate => Ectoine. Reaction R06979. No gene is listed for this step.

Further reactions
* 3-Methyl-2-oxobutanoic acid <=> L-Valine. L-Valine + 2-Oxoglutarate <=> 3-Methyl-2-oxobutanoic acid + L-Glutamate (R01214, EC 2.6.1.42). Catalysed by branched-chain amino acid aminotransferase: pabC (OE_1574F), ilvE2 (OE_3959R).
* (S)-3-Methyl-2-oxopentanoic acid <=> L-Isoleucine. L-Isoleucine + 2-Oxoglutarate <=> (S)-3-Methyl-2-oxopentanoic acid + L-Glutamate (R02199, EC 2.6.1.42). Catalysed by branched-chain amino acid aminotransferase: pabC, ilvE2.
* Links 2-Oxoglutarate + L-Phenylalanine and L-Glutamate + Phenylpyruvate. L-Phenylalanine + 2-Oxoglutarate <=> Phenylpyruvate + L-Glutamate (R00694, EC 2.6.1.1). Catalysed by aspartate aminotransferase: aspC1 (OE_1755F), aspC2 (OE_1944R).
* Links 2-Oxoglutarate + L-Tyrosine and L-Glutamate + 3-(4-Hydroxyphenyl)pyruvate. L-Tyrosine + 2-Oxoglutarate <=> 3-(4-Hydroxyphenyl)pyruvate + L-Glutamate (R00734, EC 2.6.1.1). Catalysed by aspartate aminotransferase: aspC1, aspC2.
* 2-Oxoglutarate => Succinyl-CoA. 2 Reduced ferredoxin + Succinyl-CoA + CO2 + 2 H+ <=> 2 Oxidized ferredoxin + 2-Oxoglutarate + CoA (R01197, EC 1.2.7.11, 1.2.7.3). Catalysed by 2-oxoglutarate/2-oxoacid ferredoxin oxidoreductase subunit alpha: korA (OE_1711R); 2-oxoglutarate/2-oxoacid ferredoxin oxidoreductase subunit beta: korB (OE_1710R).
* 2-Oxoglutarate => Succinyl-CoA. 2-Oxoglutarate + CoA + NAD+ <=> Succinyl-CoA + CO2 + NADH + H+ (R08549, EC 1.2.1.105). Catalysed by dihydrolipoyl dehydrogenase: lpdA (OE_4116F).
* 2-Oxoadipate => Glutaryl-CoA. 2-Oxoadipate + CoA + NAD+ <=> Glutaryl-CoA + CO2 + NADH + H+ (R01933, EC 1.2.1.-). Catalysed by dihydrolipoyl dehydrogenase: lpdA.
* Pyruvate => Acetyl-CoA. Pyruvate + CoA + NAD+ <=> Acetyl-CoA + CO2 + NADH + H+ (R00209, EC 1.2.1.104). Catalysed by pyruvate dehydrogenase E1 component subunit alpha: oxdhA2 (OE_3712R), oxdhA1 (OE_4113F); pyruvate dehydrogenase E1 component subunit beta: oxdhB (OE_4114F); dihydrolipoyl dehydrogenase: lpdA; pyruvate dehydrogenase E2 component (dihydrolipoyllysine-residue acetyltransferase): dsa (OE_4115F).
* Pyruvate => Acetyl-CoA. 2 Reduced ferredoxin + Acetyl-CoA + CO2 + 2 H+ <=> 2 Oxidized ferredoxin + Pyruvate + CoA (R01196, EC 1.2.7.1, 1.2.7.11). Catalysed by pyruvate ferredoxin oxidoreductase alpha subunit: porA (OE_2623R); pyruvate ferredoxin oxidoreductase beta subunit: porB (OE_2622R); 2-oxoglutarate/2-oxoacid ferredoxin oxidoreductase subunit alpha: korA; 2-oxoglutarate/2-oxoacid ferredoxin oxidoreductase subunit beta: korB.
* 3-Methyl-2-oxobutanoic acid => 2-Methylpropanoyl-CoA. 3-Methyl-2-oxobutanoic acid + CoA + NAD+ <=> 2-Methylpropanoyl-CoA + CO2 + NADH + H+ (R01210, EC 1.2.1.25). Catalysed by dihydrolipoyl dehydrogenase: lpdA.
* 2-Oxobutanoate => Propanoyl-CoA. 2 Oxidized ferredoxin + 2-Oxobutanoate + CoA <=> 2 Reduced ferredoxin + Propanoyl-CoA + CO2 + 2 H+ (R01199, EC 1.2.7.1). Catalysed by pyruvate ferredoxin oxidoreductase alpha subunit: porA; pyruvate ferredoxin oxidoreductase beta subunit: porB.
* 2-Oxobutanoate <=> (S)-2-Aminobutanoate. (S)-2-Aminobutanoate + 2-Oxoglutarate <=> 2-Oxobutanoate + L-Glutamate (R10991, EC 2.6.1.42). Catalysed by branched-chain amino acid aminotransferase: pabC, ilvE2.
* (S)-3-Methyl-2-oxopentanoic acid => (S)-2-Methylbutanoyl-CoA. (S)-3-Methyl-2-oxopentanoic acid + CoA + NAD+ <=> (S)-2-Methylbutanoyl-CoA + CO2 + NADH + H+ (R03171, EC 1.2.1.25). Catalysed by dihydrolipoyl dehydrogenase: lpdA.
* Oxaloacetate <=> L-Aspartate. L-Aspartate + 2-Oxoglutarate <=> Oxaloacetate + L-Glutamate (R00355, EC 2.6.1.1). Catalysed by aspartate aminotransferase: aspC1, aspC2.
* 4-Methyl-2-oxopentanoate <=> L-Leucine. L-Leucine + 2-Oxoglutarate <=> 4-Methyl-2-oxopentanoate + L-Glutamate (R01090, EC 2.6.1.42). Catalysed by branched-chain amino acid aminotransferase: pabC, ilvE2.
* 4-Methyl-2-oxopentanoate => 3-Methylbutanoyl-CoA. 4-Methyl-2-oxopentanoate + CoA + NAD+ <=> 3-Methylbutanoyl-CoA + CO2 + NADH + H+ (R01651, EC 1.2.1.25). Catalysed by dihydrolipoyl dehydrogenase: lpdA.
* Links 2-Oxo-5-methylthiopentanoic acid and Homomethionine. 2-Oxo-5-methylthiopentanoic acid + L-Amino acid <=> Homomethionine + 2-Oxo acid (R08622, EC 2.6.1.-). Catalysed by branched-chain amino acid aminotransferase: pabC, ilvE2.
* Links 2-Oxo-6-methylthiohexanoic acid and Dihomomethionine. 2-Oxo-6-methylthiohexanoic acid + L-Amino acid <=> Dihomomethionine + 2-Oxo acid (R08626, EC 2.6.1.-). Catalysed by branched-chain amino acid aminotransferase: pabC, ilvE2.

Modules complete in this genome
* Citrate cycle, first carbon oxidation, oxaloacetate => 2-oxoglutarate (M00010)
* Citrate cycle, second carbon oxidation, 2-oxoglutarate => oxaloacetate (M00011)
* Pyruvate oxidation, pyruvate => acetyl-CoA (M00307)
